Flavobacterium_sp_A33_bc77_testmultiplegenomes (TheMEMOLab/SalmonMicrobialGenomeAtlas_SMGA): Pyrimidine synthesis
Organism: an organism or community that the file does not name
22 reactions and 10 genes.

- 2 ATP + L-glutamine + H2O + Bicarbonate -> 2 ADP + Carbamoyl phosphate + L-glutamate + 2 H+ + phosphate in the cytosol. Carbamoyl-Phosphate Synthase (Glutamine-Hydrolysing) (EC 6.3.5.5), encoded by Flavobacterium_sp._A33_bc77__testmultiplegenomes.RAST.CDS.3180 and Flavobacterium_sp._A33_bc77__testmultiplegenomes.RAST.CDS.3472.
- L-aspartate + Carbamoyl phosphate -> N-Carbamoyl-L-aspartate + H+ + phosphate in the cytosol. aspartate carbamoyltransferase (EC 2.1.3.2), encoded by Flavobacterium_sp._A33_bc77__testmultiplegenomes.RAST.CDS.490.
- (S)-dihydroorotate + H2O <-> N-Carbamoyl-L-aspartate + H+ in the cytosol. Dihydroorotase (EC 3.5.2.3), encoded by Flavobacterium_sp._A33_bc77__testmultiplegenomes.RAST.CDS.1471 or Flavobacterium_sp._A33_bc77__testmultiplegenomes.RAST.CDS.2234.
- ATP + L-glutamine + H2O + UTP -> ADP + CTP + L-glutamate + 2 H+ + phosphate in the cytosol. CTP Synthase (Glutamine) (EC 6.3.4.2), encoded by Flavobacterium_sp._A33_bc77__testmultiplegenomes.RAST.CDS.3625.
- (S)-dihydroorotate + Ubiquinone-8 -> Orotate + Ubiquinol-8 in the cytosol. dihydoorotic acid dehydrogenase (quinone8), encoded by Flavobacterium_sp._A33_bc77__testmultiplegenomes.RAST.CDS.3700.
- Orotate + 5-Phospho-alpha-D-ribose 1-diphosphate -> Orotidine 5-phosphate + Diphosphate in the cytosol. Orotidine-5-phosphate pyrophosphate phosphoribosyltransferase, encoded by Flavobacterium_sp._A33_bc77__testmultiplegenomes.RAST.CDS.1354.
- H+ + Orotidine 5-phosphate -> CO2 + UMP in the cytosol. Orotidine-5-Phosphate Decarboxylase (EC 4.1.1.23), encoded by Flavobacterium_sp._A33_bc77__testmultiplegenomes.RAST.CDS.3582.
- (S)-dihydroorotate + Menaquinone 8 -> Menaquinol 8 + Orotate in the cytosol. dihydroorotic acid (menaquinone-8), encoded by Flavobacterium_sp._A33_bc77__testmultiplegenomes.RAST.CDS.3700.
- ATP + Uridine -> ADP + H+ + UMP in the cytosol. Uridine Kinase (ATP:Uridine) (EC 2.7.1.213, 2.7.1.48), encoded by Flavobacterium_sp._A33_bc77__testmultiplegenomes.RAST.CDS.1743.
- Cytidine + dCTP -> CMP + dCDP + H+ in the cytosol. cytidine kinase (dCTP:Cytidine), encoded by Flavobacterium_sp._A33_bc77__testmultiplegenomes.RAST.CDS.1743.
- Cytidine + dUTP -> CMP + dUDP + H+ in the cytosol. cytidine kinase (dUTP:Cytidine), encoded by Flavobacterium_sp._A33_bc77__testmultiplegenomes.RAST.CDS.1743.
- Cytidine + dATP -> CMP + dADP + H+ in the cytosol. cytidine kinase (dATP:Cytidine), encoded by Flavobacterium_sp._A33_bc77__testmultiplegenomes.RAST.CDS.1743.
- Cytidine + dGTP -> CMP + dGDP + H+ in the cytosol. cytidine kinase (dGTP:Cytidine), encoded by Flavobacterium_sp._A33_bc77__testmultiplegenomes.RAST.CDS.1743.
- Cytidine + dTTP -> CMP + dTDP + H+ in the cytosol. cytidine kinase (dTTP:Cytidine), encoded by Flavobacterium_sp._A33_bc77__testmultiplegenomes.RAST.CDS.1743.
- GTP + Uridine -> GDP + H+ + UMP in the cytosol. uridine kinase (GTP:Uridine) (EC 2.7.1.48), encoded by Flavobacterium_sp._A33_bc77__testmultiplegenomes.RAST.CDS.1743.
- ITP(3-) + Uridine -> H+ + IDP(3-) + UMP in the cytosol. uridine kinase (ITP:Uridine) (EC 2.7.1.48), encoded by Flavobacterium_sp._A33_bc77__testmultiplegenomes.RAST.CDS.1743.
- Uridine + UTP -> H+ + UDP + UMP in the cytosol. uridine kinase (UTP:Uridine), encoded by Flavobacterium_sp._A33_bc77__testmultiplegenomes.RAST.CDS.1743.
- dCTP + Uridine -> dCDP + H+ + UMP in the cytosol. uridine kinase (dCTP:Uridine), encoded by Flavobacterium_sp._A33_bc77__testmultiplegenomes.RAST.CDS.1743.
- dUTP + Uridine -> dUDP + H+ + UMP in the cytosol. uridine kinase (dUTP:Uridine), encoded by Flavobacterium_sp._A33_bc77__testmultiplegenomes.RAST.CDS.1743.
- dATP + Uridine -> dADP + H+ + UMP in the cytosol. uridine kinase (dATP:Uridine), encoded by Flavobacterium_sp._A33_bc77__testmultiplegenomes.RAST.CDS.1743.
- dGTP + Uridine -> dGDP + H+ + UMP in the cytosol. uridine kinase (dGTP:Uridine), encoded by Flavobacterium_sp._A33_bc77__testmultiplegenomes.RAST.CDS.1743.
- dTTP + Uridine -> dTDP + H+ + UMP in the cytosol. uridine kinase (dTTP:Uridine), encoded by Flavobacterium_sp._A33_bc77__testmultiplegenomes.RAST.CDS.1743.

Genes: Flavobacterium_sp._A33_bc77__testmultiplegenomes.RAST.CDS.490, Flavobacterium_sp._A33_bc77__testmultiplegenomes.RAST.CDS.3180, Flavobacterium_sp._A33_bc77__testmultiplegenomes.RAST.CDS.3472, Flavobacterium_sp._A33_bc77__testmultiplegenomes.RAST.CDS.3625, Flavobacterium_sp._A33_bc77__testmultiplegenomes.RAST.CDS.3700, Flavobacterium_sp._A33_bc77__testmultiplegenomes.RAST.CDS.1471, Flavobacterium_sp._A33_bc77__testmultiplegenomes.RAST.CDS.2234, Flavobacterium_sp._A33_bc77__testmultiplegenomes.RAST.CDS.3582, Flavobacterium_sp._A33_bc77__testmultiplegenomes.RAST.CDS.1354, Flavobacterium_sp._A33_bc77__testmultiplegenomes.RAST.CDS.1743